phenylethylamine degradation I in an organism or community that the file does not name
Subsystem of Borkfalkia_sp904373255_corn_gapFilled_adapted (ParkinsonLab/Chicken_microbiome), a genome-scale metabolic model of an organism or community that the file does not name. It holds 18 reactions and 1 gene.

1. Tryptamine:oxygen oxidoreductase(deaminating)(flavin-containing) (rxn01564_c0), EC 1.4.3.21, 1.4.3.4, 1.4.3.9
   H2O + O2 + Tryptamine → H2O2 + NH3 + Indoleacetaldehyde  (cytosol)
   Genes: k141_221_1270_191

2. Tyramine:oxygen oxidoreductase(deaminating)(flavin-containing) (rxn01715_c0), EC 1.4.3.21, 1.4.3.4, 1.4.3.9
   H2O + O2 + Tyramine → H2O2 + NH3 + 4-Hydroxyphenylacetaldehyde  (cytosol)
   Genes: k141_221_1270_191

3. Aminoacetone:oxygen oxidoreductase(deaminating)(flavin-containing) (rxn01833_c0), EC 1.4.3.21, 1.4.3.4, 1.4.3.9
   H2O + O2 + Aminoacetone → H2O2 + NH3 + 2-Oxopropanal  (cytosol)
   Genes: k141_221_1270_191

4. 4-[(1R)-2-Amino-1-hydroxyethyl]-1,2-benzenediol:oxygen oxidoreductase(deaminating)(flavin-containing) (rxn01836_c0), EC 1.4.3.21, 1.4.3.4, 1.4.3.9
   H2O + O2 + Arterenol → H2O2 + NH3 + 3,4-Dihydroxymandelaldehyde  (cytosol)
   Genes: k141_221_1270_191

5. Phenethylamine:oxygen oxidoreductase (deaminating) (rxn01903_c0), EC 1.4.3.21, 1.4.3.4, 1.4.3.9
   H2O + O2 + Phenethylamine → H2O2 + NH3 + alpha-Tolualdehyde  (cytosol)
   Genes: k141_221_1270_191

6. 5-Hydroxytryptamine:oxygen oxidoreductase(deaminating)(flavin-containing) (rxn02081_c0), EC 1.4.3.21, 1.4.3.4, 1.4.3.9
   H2O + O2 + Serotonin → H2O2 + NH3 + 5-Hydroxyindoleacetaldehyde  (cytosol)
   Genes: k141_221_1270_191

7. 4-[(1R)-1-Hydroxy-2-(methylamino)ethyl]-1,2-benzenediol:oxygen oxidoreductase(deaminating)(flavin-containing) (rxn02087_c0), EC 1.4.3.21, 1.4.3.4, 1.4.3.9
   H2O + O2 + L-Adrenaline → H2O2 + 3,4-Dihydroxymandelaldehyde + Methanamine  (cytosol)
   Genes: k141_221_1270_191

8. N-Acetylputrescine:oxygen oxidoreductase(deaminating)(flavin-containing) (rxn02826_c0), EC 1.4.3.21, 1.4.3.4, 1.4.3.9
   H2O + O2 + N-Acetylputrescine → H2O2 + NH3 + N4-Acetylaminobutanal  (cytosol)
   Genes: k141_221_1270_191

9. 4-(2-Aminoethyl)-1,2-benzenediol:oxygen oxidoreductase(deaminating)(flavin-containing) (rxn02993_c0), EC 1.4.3.21, 1.4.3.4, 1.4.3.9
   H2O + O2 + Dopamine → H2O2 + NH3 + Protocatechuatealdehyde  (cytosol)
   Genes: k141_221_1270_191

10. N-Methylhistamine:oxygen oxidoreductase (deaminating) (copper-containing) (rxn03195_c0), EC 1.4.3.21, 1.4.3.4, 1.4.3.9
   H2O + O2 + 3-Methylhistamine → H2O2 + NH3 + Methylimidazoleacetaldehyde  (cytosol)
   Genes: k141_221_1270_191

11. 3-Methoxytyramine:oxygen oxidoreductase (deaminating) (copper-containing) (rxn03342_c0), EC 1.4.3.21, 1.4.3.4, 1.4.3.9
   H2O + O2 + 3-Methoxytyramine → H2O2 + NH3 + 3-Methoxy-4-hydroxyphenylacetaldehyde  (cytosol)
   Genes: k141_221_1270_191

12. L-Normetanephrine:oxygen oxidoreductase (deaminating) (copper-containing) (rxn03345_c0), EC 1.4.3.21, 1.4.3.4, 1.4.3.9
   H2O + O2 + L-Normetanephrine → H2O2 + NH3 + 3-Methoxy-4-hydroxyphenylglycolaldehyde  (cytosol)
   Genes: k141_221_1270_191

13. L-Metanephrine:oxygen oxidoreductase (deaminating) (flavin-containing) (rxn03346_c0), EC 1.4.3.21, 1.4.3.4, 1.4.3.9
   H2O + O2 + L-Metanephrine → H2O2 + Methanamine + 3-Methoxy-4-hydroxyphenylglycolaldehyde  (cytosol)
   Genes: k141_221_1270_191

14. 3-Hydroxykynurenamine:oxygen oxidoreductase(deaminating)(flavin-containing) (rxn03358_c0), EC 1.4.3.21, 1.4.3.4, 1.4.3.9
   O2 + 3-Hydroxykynurenamine → H2O2 + NH3 + Quinoline-4,8-diol  (cytosol)
   Genes: k141_221_1270_191

15. 5-Hydroxykynurenamine:oxygen oxidoreductase(deaminating)(flavin-containing) (rxn03359_c0), EC 1.4.3.21, 1.4.3.4, 1.4.3.9
   O2 + 5-Hydroxykynurenamine → H2O2 + NH3 + Quinoline-4,6-diol  (cytosol)
   Genes: k141_221_1270_191

16. didemethylcitalopram:oxygen oxidoreductase(deaminating)(flavin-containing) (rxn11875_c0), EC 1.4.3.21, 1.4.3.4, 1.4.3.9
   H2O + O2 + Didemethylcitalopram → H2O2 + NH3 + Citalopram aldehyde  (cytosol)
   Genes: k141_221_1270_191

17. Citalopram:oxygen oxidoreductase(deaminating)(flavin-containing) (rxn12038_c0), EC 1.4.3.21, 1.4.3.4, 1.4.3.9
   H2O + O2 + Citalopram → H2O2 + Citalopram aldehyde + (CH3)2NH  (cytosol)
   Genes: k141_221_1270_191

18. Demethylcitalopram:oxygen oxidoreductase(deaminating)(flavin-containing) (rxn12039_c0), EC 1.4.3.21, 1.4.3.4, 1.4.3.9
   H2O + O2 + Demethylcitalopram → H2O2 + Methanamine + Citalopram aldehyde  (cytosol)
   Genes: k141_221_1270_191